Xylella fastidiosa 9a5c SEED model (ModelSEED/ProjectNotebooks): Mevalonate Branch of Isoprenoid Biosynthesis
Organism: Xylella fastidiosa 9a5c
9 reactions and 7 genes.

- Pyruvate + H+ + Glyceraldehyde3-phosphate => CO2 + 1-deoxy-D-xylulose5-phosphate in the cytosol. 1-Deoxy-D-xylulose-5-phosphate pyruvate-lyase (carboxylating) (EC 2.2.1.7), encoded by peg.2235.
- NADP + 2-C-methyl-D-erythritol4-phosphate <=> NADPH + H+ + 1-deoxy-D-xylulose5-phosphate in the cytosol. 1-Deoxy-D-xylulose-5-phosphate isomeroreductase (EC 1.1.1.267), encoded by peg.1045.
- NADPH + H+ + 1-Hydroxy-2-methyl-2-butenyl 4-diphosphate => H2O + NADP + Isopentenyldiphosphate in the cytosol. isopentenyl-diphosphate:NAD(P)+ oxidoreductase (EC 1.17.1.2), encoded by peg.2402.
- 7 Isopentenyldiphosphate + trans,trans,cis-Geranylgeranyl diphosphate => 7 PPi + Bactoprenyl diphosphate in the cytosol. di-trans,poly-cis-Decaprenyl-diphosphate:isopentenyl-diphosphate (EC 2.5.1.31), encoded by peg.1047.
- Isopentenyldiphosphate + Farnesyldiphosphate => PPi + trans,trans,cis-Geranylgeranyl diphosphate in the cytosol. Farnesyl diphosphate:Isopentenyl diphosphate farnesyl transferase (EC 2.5.1.-), encoded by peg.1047.
- NADPH + H+ + 1-Hydroxy-2-methyl-2-butenyl 4-diphosphate => H2O + NADP + DMAPP in the cytosol. dimethyallyl diphosphate:NADP+ oxidoreductase (EC 1.17.1.2), encoded by peg.2402.
- CTP + 2-C-methyl-D-erythritol4-phosphate <=> PPi + 4--cytidine5-diphospho-2-C-methyl-D-erythritol in the cytosol. CTP: 2-C-Methyl-D-erythritol 4-phosphate cytidylyltransferase (EC 2.7.7.60), encoded by peg.1289.
- ATP + 4--cytidine5-diphospho-2-C-methyl-D-erythritol <=> ADP + 2-phospho-4--cytidine5-diphospho-2-C-methyl-D-erythritol in the cytosol. ATP: 4-(Cytidine 5'-diphospho)-2-C-methyl-D-erythritol (EC 2.7.1.148), encoded by peg.2629.
- 2-phospho-4--cytidine5-diphospho-2-C-methyl-D-erythritol <=> CMP + 2-C-methyl-D-erythritol2-4-cyclodiphosphate in the cytosol. 2-Phospho-4-(cytidine 5'-diphospho)-2-C-methyl-D-erythritol (EC 4.6.1.12), encoded by peg.1290.

Genes: peg.1290, peg.2629, peg.1047, peg.2235, peg.2402, peg.1045, peg.1289